One subsystem of 28110.68 (emmamglass/ProbioticsAndWomensHealth), a genome-scale metabolic model of Francisella philomiragia: 6 reactions and 11 genes.
The model file names no subsystems; reactions are grouped by the subsystem or pathway that their identifiers have in BiGG, VMH, KEGG or MetaCyc, so a group may be only a fragment of its pathway.
Gene identifiers with a prefix, such as fph:Fphi_0381, appear to be sequence matches in KEGG and can belong to other species.

- D-Glucose + ATP <=> D-glucose-6-phosphate + ADP + H+ in the cytosol. Hexokinase (EC 2.7.1.1, 2.7.1.2), encoded by fph:Fphi_0381 or fph:Fphi_0225 or myl:C3E77_01360 or fpt:BZ13_184 or fph:Fphi_0224.
- Inositol 3-phosphate + H2O => Phosphate + L-Inositol in the cytosol. Myo-Inositol-1(Or 4)-Monophosphatase (EC 3.1.3.25), encoded by fpm:LA56_826.
- Glucose-1-phosphate + TTP <=> PPi + dTDPglucose in the cytosol. Dttp:Alpha-D-Glucose-1-Phosphate Thymidylyltransferase (EC 2.7.7.24), encoded by fpj:LA02_869.
- dTDPglucose => dTDP-4-oxo-6-deoxy-D-glucose + H2O in the cytosol. Dtdp-Glucose 4,6-Dehydratase (EC 4.2.1.46), encoded by fpz:LA55_1633 or fnu:FN1299.
- dTDP-4-oxo-6-deoxy-D-glucose <=> dTDP-4-oxo-L-rhamnose in the cytosol. dTDP-4-dehydro-6-deoxy-D-glucose 3,5-epimerase (EC 5.1.3.13), encoded by fpm:LA56_938.
- NADPH + H+ + dTDP-4-oxo-L-rhamnose <=> dTDP-rhamnose + NADP in the cytosol. Dtdp-4-Dehydrorhamnose Reductase (EC 1.1.1.133), encoded by fpj:LA02_871.

Subsystem: Streptomycin biosynthesis